A KEGG organism pathway
Organism: Sulfurovum mangrovi (Prokaryotes > Bacteria > Campylobacterota > Sulfurovum) (part 2 of 2)
The steps and any description are KEGG's general ones. This genome's genes are matched to them by orthology.

Further reactions:
  Acyl-carrier protein + Malonyl-CoA <=> Malonyl-[acyl-carrier protein]. Malonyl-CoA + Acyl-carrier protein <=> CoA + Malonyl-[acyl-carrier protein] (R01626, EC 2.3.1.39). Catalysed by [acyl-carrier-protein] S-malonyltransferase: fabD (LN246_09910).
  Acetyl-CoA + Oxaloacetate <=> Citrate. ATP + Citrate + CoA <=> ADP + Orthophosphate + Acetyl-CoA + Oxaloacetate (R00352, EC 2.3.3.8). Catalysed by ATP-citrate lyase alpha-subunit: LN246_02625, LN246_13195; ATP-citrate lyase beta-subunit: LN246_02620, LN246_13190.
  Acetyl-CoA <=> Malonyl-CoA. ATP + Acetyl-CoA + HCO3- <=> ADP + Orthophosphate + Malonyl-CoA (R00742, EC 6.4.1.2). Catalysed by acetyl-CoA carboxylase carboxyl transferase subunit alpha: accA (LN246_11780); acetyl-CoA carboxylase carboxyl transferase subunit beta: accD (LN246_04255).
  Acetate <=> Acetyl-CoA. ATP + Acetate + CoA <=> AMP + Diphosphate + Acetyl-CoA (R00235, EC 6.2.1.1). Catalysed by acetyl-CoA synthetase: acs (LN246_06800), acs (LN246_07700).
  Malonyl-CoA <=> Dodecanoyl-[acyl-carrier protein]. Malonyl-CoA + Acetyl-CoA <=> Dodecanoyl-[acyl-carrier protein] (R11671). Catalysed by 3-oxoacyl-[acyl-carrier protein] reductase: LN246_06450, fabG (LN246_11855); enoyl-[acyl-carrier protein] reductase I: fabI (LN246_06010); [acyl-carrier-protein] S-malonyltransferase: fabD.
  L-Aspartate <=> Oxaloacetate. L-Aspartate + 2-Oxoglutarate <=> Oxaloacetate + L-Glutamate (R00355, EC 2.6.1.1). Catalysed by aspartate aminotransferase: LN246_08155.
  Oxaloacetate <=> Phosphoenolpyruvate. ATP + Oxaloacetate <=> ADP + Phosphoenolpyruvate + CO2 (R00341, EC 4.1.1.49). Catalysed by phosphoenolpyruvate carboxykinase (ATP): pckA (LN246_07475).
  Pyruvate <=> Phosphoenolpyruvate. ATP + Pyruvate + H2O <=> AMP + Phosphoenolpyruvate + Orthophosphate (R00199, EC 2.7.9.2). Catalysed by pyruvate, water dikinase: ppsA (LN246_05940).
  Pyruvate <=> Acetyl-CoA. 2 Reduced ferredoxin + Acetyl-CoA + CO2 + 2 H+ <=> 2 Oxidized ferredoxin + Pyruvate + CoA (R01196, EC 1.2.7.1, 1.2.7.11). Catalysed by pyruvate ferredoxin oxidoreductase alpha subunit: LN246_01180, LN246_13705; pyruvate ferredoxin oxidoreductase beta subunit: LN246_01185; pyruvate ferredoxin oxidoreductase delta subunit: LN246_01175, LN246_13700; pyruvate ferredoxin oxidoreductase gamma subunit: LN246_01170, LN246_13695; 2-oxoglutarate/2-oxoacid ferredoxin oxidoreductase subunit alpha: LN246_02905, LN246_09110, LN246_13545; 2-oxoglutarate/2-oxoacid ferredoxin oxidoreductase subunit beta: LN246_02910, LN246_09115; pyruvate-ferredoxin/flavodoxin oxidoreductase: nifJ (LN246_04555).
  4-Coumarate <=> 4-Hydroxystyrene. 4-Coumarate <=> 4-Hydroxystyrene + CO2 (R02952, EC 4.1.1.102). Catalysed by flavin prenyltransferase: LN246_08100.
  Sinapyl alcohol <=> Syringyl lignin (R03919, EC 1.11.1.21). Catalysed by catalase-peroxidase: katG (LN246_05735).
  L-Tyrosine <=> 3-(4-Hydroxyphenyl)pyruvate. L-Tyrosine + 2-Oxoglutarate <=> 3-(4-Hydroxyphenyl)pyruvate + L-Glutamate (R00734, EC 2.6.1.1, 2.6.1.9). Catalysed by aspartate aminotransferase: LN246_08155; histidinol-phosphate aminotransferase: hisC.
  Coniferyl alcohol <=> Guaiacyl lignin (R02596, EC 1.11.1.21). Catalysed by catalase-peroxidase: katG.
  4-Coumaryl alcohol <=> p-Hydroxyphenyl lignin (R04007, EC 1.11.1.21). Catalysed by catalase-peroxidase: katG.
  Dimethylallyl diphosphate <=> tRNA containing 6-isopentenyladenosine. Dimethylallyl diphosphate + tRNA adenine <=> Diphosphate + tRNA containing 6-isopentenyladenosine (R01122, EC 2.5.1.75). Catalysed by tRNA dimethylallyltransferase: miaA (LN246_12005).
  Dimethylallyl diphosphate <=> 1-Hydroxy-2-methyl-2-butenyl 4-diphosphate. Dimethylallyl diphosphate + 2 Oxidized ferredoxin + H2O <=> 1-Hydroxy-2-methyl-2-butenyl 4-diphosphate + 2 Reduced ferredoxin + 2 H+ (R08210, EC 1.17.7.4). Catalysed by 4-hydroxy-3-methylbut-2-en-1-yl diphosphate reductase: LN246_02795, LN246_13430.
  Chorismate <=> 3-[(1-Carboxyvinyl)oxy]benzoate. Chorismate <=> 3-[(1-Carboxyvinyl)oxy]benzoate + H2O (R10666, EC 4.2.1.151). Catalysed by chorismate dehydratase: LN246_00645.
  3-[(1-Carboxyvinyl)oxy]benzoate <=> 6-Amino-6-deoxyfutalosine. S-Adenosyl-L-methionine + 3-[(1-Carboxyvinyl)oxy]benzoate + H2O <=> 6-Amino-6-deoxyfutalosine + L-Methionine + HCO3- (R10667, EC 2.5.1.120). Catalysed by aminodeoxyfutalosine synthase: mqnE (LN246_02600), mqnE (LN246_13170).
  6-Amino-6-deoxyfutalosine <=> Dehypoxanthine futalosine. 6-Amino-6-deoxyfutalosine + H2O <=> Dehypoxanthine futalosine + Adenine (R10668, EC 3.2.2.30). Catalysed by adenosylhomocysteine/aminodeoxyfutalosine nucleosidase: LN246_09905.
  Dehypoxanthine futalosine <=> Cyclic dehypoxanthine futalosine. Dehypoxanthine futalosine + S-Adenosyl-L-methionine <=> Cyclic dehypoxanthine futalosine + 5'-Deoxyadenosine + L-Methionine (R08588, EC 1.21.98.1). Catalysed by cyclic dehypoxanthinyl futalosine synthase: LN246_10735.
  Cyclic dehypoxanthine futalosine <=> 1,4-Dihydroxy-6-naphthoate. Cyclic dehypoxanthine futalosine <=> 1,4-Dihydroxy-6-naphthoate + Glycerone (R08589, EC 4.1.99.29). Catalysed by 5,8-dihydroxy-2-naphthoate synthase: LN246_00485.
  6-Amino-6-deoxyfutalosine <=> Futalosine. 6-Amino-6-deoxyfutalosine + H2O <=> Futalosine + Ammonia (R10695, EC 3.5.4.40). Catalysed by aminodeoxyfutalosine deaminase: LN246_05010.
  Isochorismate <=> Salicylate. Isochorismate <=> Salicylate + Pyruvate (R06602, EC 4.2.99.21). Catalysed by isochorismate pyruvate lyase: LN246_10455.
  (S)-2-Acetolactate <=> (R)-Acetoin. (S)-2-Acetolactate <=> (R)-Acetoin + CO2 (R02948, EC 4.1.1.5). Catalysed by acetolactate decarboxylase: budA (LN246_05570).
  2-Oxoglutarate <=> Succinyl-CoA. 2 Reduced ferredoxin + Succinyl-CoA + CO2 + 2 H+ <=> 2 Oxidized ferredoxin + 2-Oxoglutarate + CoA (R01197, EC 1.2.7.11, 1.2.7.3). Catalysed by 2-oxoglutarate/2-oxoacid ferredoxin oxidoreductase subunit alpha: LN246_02905, LN246_09110, LN246_13545; 2-oxoglutarate/2-oxoacid ferredoxin oxidoreductase subunit beta: LN246_02910, LN246_09115; 2-oxoglutarate ferredoxin oxidoreductase subunit delta: LN246_02900, LN246_13540; 2-oxoglutarate ferredoxin oxidoreductase subunit gamma: LN246_02915, LN246_13555.
  L-Glutamate <=> 2-Oxoglutarate. 2 L-Glutamate + NADP+ <=> L-Glutamine + 2-Oxoglutarate + NADPH + H+ (R00114, EC 1.4.1.13). Catalysed by glutamate synthase (NADPH) large chain: gltB (LN246_04245).
  L-Glutamate <=> L-Glutamyl 5-phosphate. ATP + L-Glutamate <=> ADP + L-Glutamyl 5-phosphate (R00239, EC 2.7.2.11). Catalysed by glutamate 5-kinase: proB (LN246_04365), proB (LN246_04580), proB (LN246_10050).
  L-Glutamate <=> N-Acetyl-L-glutamate. Acetyl-CoA + L-Glutamate <=> CoA + N-Acetyl-L-glutamate (R00259, EC 2.3.1.1). Catalysed by amino-acid N-acetyltransferase: LN246_06565; glutamate N-acetyltransferase / amino-acid N-acetyltransferase: argJ (LN246_11760).
  N-Acetyl-L-glutamate <=> N-Acetyl-L-glutamate 5-phosphate. ATP + N-Acetyl-L-glutamate <=> ADP + N-Acetyl-L-glutamate 5-phosphate (R02649, EC 2.7.2.8). Catalysed by acetylglutamate kinase: argB (LN246_03575).
  Uroporphyrinogen I <=> Coproporphyrinogen I. Uroporphyrinogen I <=> Coproporphyrinogen I + 4 CO2 (R04972, EC 4.1.1.37). Catalysed by uroporphyrinogen decarboxylase: hemE.
  3-Phospho-D-glycerate <=> 3-Phospho-D-glyceroyl phosphate. ATP + 3-Phospho-D-glycerate <=> ADP + 3-Phospho-D-glyceroyl phosphate (R01512, EC 2.7.2.3). Catalysed by phosphoglycerate kinase: LN246_11920.
  3-Phospho-D-glycerate <=> 3-Phosphonooxypyruvate. 3-Phospho-D-glycerate + NAD+ <=> 3-Phosphonooxypyruvate + NADH + H+ (R01513, EC 1.1.1.95). Catalysed by D-3-phosphoglycerate dehydrogenase / 2-oxoglutarate reductase: serA (LN246_02810), serA (LN246_13445).
  L-Serine <=> Pyruvate. L-Serine <=> Pyruvate + Ammonia (R00220, EC 4.3.1.19). Catalysed by threonine dehydratase: ilvA (LN246_10305).
  L-Serine <=> O-Phospho-L-serine. O-Phospho-L-serine + H2O <=> L-Serine + Orthophosphate (R00582, EC 3.1.3.3). Catalysed by phosphoserine phosphatase: serB (LN246_07510).
  L-Cystathionine <=> L-Homocysteine. L-Cystathionine + H2O <=> L-Homocysteine + Ammonia + Pyruvate (R01286, EC 4.4.1.13). Catalysed by cysteine-S-conjugate beta-lyase: LN246_01800, LN246_14350.
  L-Homocysteine <=> L-Methionine. 5-Methyltetrahydrofolate + L-Homocysteine <=> Tetrahydrofolate + L-Methionine (R00946, EC 2.1.1.13). Catalysed by 5-methyltetrahydrofolate--homocysteine methyltransferase: metH (LN246_10270).
  2-(2'-Methylthio)ethylmalic acid <=> 3-(2'-Methylthio)ethylmalic acid (R08620, EC 4.2.1.170). Catalysed by 3-isopropylmalate/(R)-2-methylmalate dehydratase large subunit: leuC.
  2-Oxo-5-methylthiopentanoic acid <=> Homomethionine. 2-Oxo-5-methylthiopentanoic acid + L-Amino acid <=> Homomethionine + 2-Oxo acid (R08622, EC 2.6.1.-). Catalysed by branched-chain amino acid aminotransferase: LN246_01440, LN246_13985.
  L-Homocysteine <=> L-Methionine. 5-Methyltetrahydropteroyltri-L-glutamate + L-Homocysteine <=> Tetrahydropteroyltri-L-glutamate + L-Methionine (R04405, EC 2.1.1.14). Catalysed by 5-methyltetrahydropteroyltriglutamate--homocysteine methyltransferase: metE (LN246_05375).
  D-Glycerate <=> 2-Phospho-D-glycerate. D-Glycerate + ATP <=> 2-Phospho-D-glycerate + ADP (R08572, EC 2.7.1.165). Catalysed by glycerate 2-kinase: LN246_08840.
  2-Phospho-D-glycerate <=> Phosphoenolpyruvate. 2-Phospho-D-glycerate <=> Phosphoenolpyruvate + H2O (R00658, EC 4.2.1.11). Catalysed by enolase 1/2/3: eno (LN246_00515).
  2-Phospho-D-glycerate <=> 3-Phospho-D-glycerate (R01518, EC 5.4.2.12). Catalysed by 2,3-bisphosphoglycerate-independent phosphoglycerate mutase: gpmI (LN246_11865).
  Ammonia <=> L-Glutamine. L-Glutamine + H2O <=> L-Glutamate + Ammonia (R00256, EC 3.5.1.2, 6.3.5.5). Catalysed by carbamoyl-phosphate synthase large subunit: carB; carbamoyl-phosphate synthase small subunit: carA; phosphoribosylformylglycinamidine synthase subunit PurQ / glutaminase: purQ (LN246_07355).
  L-Proline <=> (S)-1-Pyrroline-5-carboxylate. L-Proline + NAD+ <=> (S)-1-Pyrroline-5-carboxylate + NADH + H+ (R01248, EC 1.5.1.2). Catalysed by pyrroline-5-carboxylate reductase: LN246_04575.
  L-Proline <=> (S)-1-Pyrroline-5-carboxylate. L-Proline + NADP+ <=> (S)-1-Pyrroline-5-carboxylate + NADPH + H+ (R01251, EC 1.5.1.2). Catalysed by pyrroline-5-carboxylate reductase: LN246_04575.
  L-Proline <=> (S)-1-Pyrroline-5-carboxylate. L-Proline + Quinone <=> (S)-1-Pyrroline-5-carboxylate + Hydroquinone (R01253, EC 1.5.5.2). Catalysed by RHH-type transcriptional regulator, proline utilization regulon repressor / proline dehydrogenase / delta 1-pyrroline-5-carboxylate dehydrogenase: LN246_04585.
  CDP-diacylglycerol <=> Phosphatidylserine. CDP-diacylglycerol + L-Serine <=> CMP + Phosphatidylserine (R01800, EC 2.7.8.8). Catalysed by CDP-diacylglycerol---serine O-phosphatidyltransferase: LN246_12000.
  Phosphatidylserine <=> Phosphatidylethanolamine. Phosphatidylserine <=> Phosphatidylethanolamine + CO2 (R02055, EC 4.1.1.65). Catalysed by phosphatidylserine decarboxylase: LN246_05225.
  Phosphatidate <=> CDP-diacylglycerol. CTP + Phosphatidate <=> Diphosphate + CDP-diacylglycerol (R01799, EC 2.7.7.41). Catalysed by phosphatidate cytidylyltransferase: LN246_00865.
  Phosphatidate <=> 1-Acyl-sn-glycerol 3-phosphate. Phosphatidate + CoA <=> 1-Acyl-sn-glycerol 3-phosphate + Acyl-CoA (R02241, EC 2.3.1.51). Catalysed by 1-acyl-sn-glycerol-3-phosphate acyltransferase: LN246_03510, LN246_07365.
  ADP <=> ATP. ATP + NDP <=> ADP + Nucleoside triphosphate (R00331, EC 2.7.4.6). Catalysed by nucleoside-diphosphate kinase: ndk (LN246_11255).
  L-Glutamate 5-semialdehyde <=> L-Glutamyl 5-phosphate. L-Glutamate 5-semialdehyde + Orthophosphate + NADP+ <=> L-Glutamyl 5-phosphate + NADPH + H+ (R03313, EC 1.2.1.41). Catalysed by glutamate-5-semialdehyde dehydrogenase: LN246_04565.
  N-Acetyl-L-glutamate 5-semialdehyde <=> N-Acetyl-L-glutamate 5-phosphate. N-Acetyl-L-glutamate 5-semialdehyde + Orthophosphate + NADP+ <=> N-Acetyl-L-glutamate 5-phosphate + NADPH + H+ (R03443, EC 1.2.1.38). Catalysed by N-acetyl-gamma-glutamyl-phosphate reductase: argC (LN246_07545).
  sn-Glycerol 3-phosphate <=> Glycerone phosphate. sn-Glycerol 3-phosphate + NAD+ <=> Glycerone phosphate + NADH + H+ (R00842, EC 1.1.1.94). Catalysed by glycerol-3-phosphate dehydrogenase (NAD(P)+): LN246_09230.
  sn-Glycerol 3-phosphate <=> Glycerone phosphate. sn-Glycerol 3-phosphate + NADP+ <=> Glycerone phosphate + NADPH + H+ (R00844, EC 1.1.1.94). Catalysed by glycerol-3-phosphate dehydrogenase (NAD(P)+): LN246_09230.
  sn-Glycerol 3-phosphate <=> 1-Acyl-sn-glycerol 3-phosphate. Acyl phosphate + sn-Glycerol 3-phosphate <=> 1-Acyl-sn-glycerol 3-phosphate + Orthophosphate (R12241, EC 2.3.1.275). Catalysed by acyl phosphate:glycerol-3-phosphate acyltransferase: plsY (LN246_11085).
  D-Ribulose 5-phosphate <=> D-Xylulose 5-phosphate (R01529, EC 5.1.3.1). Catalysed by ribulose-phosphate 3-epimerase: rpe (LN246_11745).
  2-Polyprenyl-6-methoxy-1,4-benzoquinone <=> 2-Polyprenyl-3-methyl-6-methoxy-1,4-benzoquinone. 2-Polyprenyl-6-methoxy-1,4-benzoquinone + S-Adenosyl-L-methionine <=> 2-Polyprenyl-3-methyl-6-methoxy-1,4-benzoquinone + S-Adenosyl-L-homocysteine (R08774). Catalysed by demethylmenaquinone methyltransferase / 2-methoxy-6-polyprenyl-1,4-benzoquinol methylase: ubiE.
  D-Fructose 1,6-bisphosphate <=> Glycerone phosphate + D-Glyceraldehyde 3-phosphate (R01068, EC 4.1.2.13). Catalysed by fructose-bisphosphate aldolase, class I: LN246_04835; fructose-bisphosphate aldolase, class II: fbaA (LN246_10195).
  D-Glyceraldehyde 3-phosphate <=> Glycerone phosphate (R01015, EC 5.3.1.1). Catalysed by triosephosphate isomerase (TIM): LN246_11925.
  D-Glyceraldehyde 3-phosphate <=> 3-Phospho-D-glyceroyl phosphate. D-Glyceraldehyde 3-phosphate + Orthophosphate + NAD+ <=> 3-Phospho-D-glyceroyl phosphate + NADH + H+ (R01061, EC 1.2.1.12). Catalysed by glyceraldehyde 3-phosphate dehydrogenase (phosphorylating): gap (LN246_11915).
  D-Glyceraldehyde 3-phosphate + D-Fructose 6-phosphate <=> D-Erythrose 4-phosphate + D-Xylulose 5-phosphate. D-Fructose 6-phosphate + D-Glyceraldehyde 3-phosphate <=> D-Erythrose 4-phosphate + D-Xylulose 5-phosphate (R01067, EC 2.2.1.1). Catalysed by transketolase: tkt (LN246_00995).
  D-Glyceraldehyde 3-phosphate + Sedoheptulose 7-phosphate <=> D-Xylulose 5-phosphate + D-Ribose 5-phosphate. Sedoheptulose 7-phosphate + D-Glyceraldehyde 3-phosphate <=> D-Ribose 5-phosphate + D-Xylulose 5-phosphate (R01641, EC 2.2.1.1). Catalysed by transketolase: tkt.
  D-Ribose 5-phosphate <=> 5-Phospho-alpha-D-ribose 1-diphosphate. ATP + D-Ribose 5-phosphate <=> AMP + 5-Phospho-alpha-D-ribose 1-diphosphate (R01049, EC 2.7.6.1). Catalysed by ribose-phosphate pyrophosphokinase: LN246_05050.
  D-Ribose 5-phosphate <=> D-Ribulose 5-phosphate (R01056, EC 5.3.1.6). Catalysed by ribose 5-phosphate isomerase B: rpiB (LN246_05655).
  D-Glyceraldehyde 3-phosphate + Sedoheptulose 7-phosphate <=> D-Erythrose 4-phosphate + D-Fructose 6-phosphate. Sedoheptulose 7-phosphate + D-Glyceraldehyde 3-phosphate <=> D-Erythrose 4-phosphate + D-Fructose 6-phosphate (R08575, EC 2.2.1.2). Catalysed by transaldolase: LN246_11315.
  D-Fructose 6-phosphate <=> D-Fructose 1,6-bisphosphate. D-Fructose 1,6-bisphosphate + H2O <=> D-Fructose 6-phosphate + Orthophosphate (R00762, EC 3.1.3.11). Catalysed by fructose-1,6-bisphosphatase I: LN246_05155.
  L-2-Aminoadipate <=> 2-Oxoadipate. L-2-Aminoadipate + 2-Oxoglutarate <=> 2-Oxoadipate + L-Glutamate (R01939, EC 2.6.1.39). Catalysed by 2-aminoadipate transaminase: LN246_04455.
  Indole <=> L-Tryptophan. L-Serine + Indole <=> L-Tryptophan + H2O (R00674, EC 4.2.1.20). Catalysed by tryptophan synthase alpha chain: trpA; tryptophan synthase beta chain: trpB.
  Urea <=> Urea-1-carboxylate. ATP + Urea + HCO3- <=> ADP + Orthophosphate + Urea-1-carboxylate (R00774, EC 6.3.4.6). Catalysed by urea/guanidine carboxylase: uca (LN246_04205).
  Urea-1-carboxylate <=> CO2. Urea-1-carboxylate + H2O <=> 2 CO2 + 2 Ammonia (R00005, EC 3.5.1.54). Catalysed by allophanate hydrolase: atzF (LN246_04220).
  L-Arginine <=> Agmatine. L-Arginine <=> Agmatine + CO2 (R00566, EC 4.1.1.19). Catalysed by arginine decarboxylase: speA (LN246_08145).
  Agmatine <=> N1-[(S)-3-amino-3-carboxypropyl]agmatine. N1-[(S)-3-amino-3-carboxypropyl]agmatine + NADP+ + H2O <=> Agmatine + L-Aspartate 4-semialdehyde + NADPH + H+ (R13291, EC 1.5.1.55). Catalysed by carboxyaminopropylagmatine dehydrogenase: LN246_08170.
  N1-[(S)-3-amino-3-carboxypropyl]agmatine <=> N1-(3-Aminopropyl)agmatine. N1-[(S)-3-amino-3-carboxypropyl]agmatine <=> N1-(3-Aminopropyl)agmatine + CO2 (R13284, EC 4.1.1.127). Catalysed by carboxyaminopropylagmatine decarboxylase: nspC (LN246_09210).
  Prephenate <=> 3-(4-Hydroxyphenyl)pyruvate. Prephenate + NAD+ <=> 3-(4-Hydroxyphenyl)pyruvate + CO2 + NADH + H+ (R01728, EC 1.3.1.12). Catalysed by prephenate dehydrogenase: LN246_11115.
  Isocitrate <=> Oxalosuccinate. Isocitrate + NADP+ <=> Oxalosuccinate + NADPH + H+ (R01899, EC 1.1.1.42). Catalysed by isocitrate dehydrogenase: LN246_02855, LN246_13495.
  Oxalosuccinate <=> 2-Oxoglutarate. Oxalosuccinate <=> 2-Oxoglutarate + CO2 (R00268, EC 1.1.1.42). Catalysed by isocitrate dehydrogenase: LN246_02855, LN246_13495.
  (S)-Malate <=> Oxaloacetate. (S)-Malate + Quinone <=> Oxaloacetate + Hydroquinone (R00361, EC 1.1.5.4). Catalysed by malate dehydrogenase (quinone): LN246_04515.
  (S)-Malate <=> Fumarate. (S)-Malate <=> Fumarate + H2O (R01082, EC 4.2.1.2). Catalysed by fumarate hydratase subunit alpha: LN246_02870, LN246_13510; fumarate hydratase subunit beta: LN246_02875; fumarate hydratase, class II: fumC (LN246_02880), fumC (LN246_13520).
  D-Glucose 1-phosphate <=> alpha-D-Glucose 6-phosphate (R00959, EC 5.4.2.2). Catalysed by phosphoglucomutase: pgm (LN246_08820); phosphomannomutase / phosphoglucomutase: LN246_10860.
  alpha-D-Glucose 6-phosphate <=> beta-D-Glucose 6-phosphate (R02739, EC 5.3.1.9). Catalysed by glucose-6-phosphate isomerase: LN246_10865.
  beta-D-Glucose 6-phosphate <=> D-Glucono-1,5-lactone 6-phosphate. beta-D-Glucose 6-phosphate + NADP+ <=> D-Glucono-1,5-lactone 6-phosphate + NADPH + H+ (R02736, EC 1.1.1.363, 1.1.1.49). Catalysed by glucose-6-phosphate 1-dehydrogenase: zwf (LN246_08815).
  D-Glucono-1,5-lactone 6-phosphate <=> 6-Phospho-D-gluconate. D-Glucono-1,5-lactone 6-phosphate + H2O <=> 6-Phospho-D-gluconate (R02035, EC 3.1.1.31). Catalysed by 6-phosphogluconolactonase: pgl (LN246_08810).
  beta-D-Glucose 6-phosphate <=> D-Glucono-1,5-lactone 6-phosphate. beta-D-Glucose 6-phosphate + NAD+ <=> D-Glucono-1,5-lactone 6-phosphate + NADH + H+ (R10907, EC 1.1.1.363). Catalysed by glucose-6-phosphate 1-dehydrogenase: zwf.
  alpha-D-Glucose 6-phosphate <=> beta-D-Fructose 6-phosphate (R02740, EC 5.3.1.9). Catalysed by glucose-6-phosphate isomerase: LN246_10865.
  alpha-D-Glucose 6-phosphate <=> D-Fructose 6-phosphate (R13199, EC 5.3.1.9). Catalysed by glucose-6-phosphate isomerase: LN246_10865.
  D-Glucose 1-phosphate <=> D-Glucose 6-phosphate (R08639, EC 5.4.2.2). Catalysed by phosphoglucomutase: pgm; phosphomannomutase / phosphoglucomutase: LN246_10860.
  D-Glucose 6-phosphate <=> D-Fructose 6-phosphate (R00771, EC 5.3.1.9). Catalysed by glucose-6-phosphate isomerase: LN246_10865.
  1D-myo-Inositol 3-phosphate <=> myo-Inositol. 1D-myo-Inositol 3-phosphate + H2O <=> myo-Inositol + Orthophosphate (R01187, EC 3.1.3.25). Catalysed by myo-inositol-1(or 4)-monophosphatase: LN246_00405, LN246_04250.
  L-Homoserine <=> O-Succinyl-L-homoserine. Succinyl-CoA + L-Homoserine <=> CoA + O-Succinyl-L-homoserine (R01777, EC 2.3.1.46). Catalysed by homoserine O-acetyltransferase/O-succinyltransferase: LN246_10095.
  Succinate <=> Succinyl-CoA. ATP + Succinate + CoA <=> ADP + Orthophosphate + Succinyl-CoA (R00405, EC 6.2.1.5). Catalysed by succinyl-CoA synthetase alpha subunit: sucD (LN246_02890), sucD (LN246_13530); succinyl-CoA synthetase beta subunit: sucC (LN246_02885), sucC (LN246_13525).
  Succinate <=> Fumarate. Quinone + Succinate <=> Hydroquinone + Fumarate (R02164, EC 1.3.5.1). Catalysed by succinate dehydrogenase flavoprotein subunit: LN246_06150; succinate dehydrogenase iron-sulfur subunit: sdhB (LN246_06145); succinate dehydrogenase cytochrome b subunit: LN246_06140.
  L-Threonine <=> 2-Oxobutanoate. L-Threonine <=> 2-Oxobutanoate + Ammonia (R00996, EC 4.3.1.19). Catalysed by threonine dehydratase: ilvA.
  Fe-coproporphyrin III <=> Coproporphyrin III. Fe-coproporphyrin III + 2 H+ <=> Coproporphyrin III + Fe2+ (R11329, EC 4.99.1.9). Catalysed by protoporphyrin/coproporphyrin ferrochelatase: hemH.
  Aminofructose 6-phosphate <=> Iminoerythrose 4-phosphate. Aminofructose 6-phosphate + D-Ribose 5-phosphate <=> Iminoerythrose 4-phosphate + Sedoheptulose 7-phosphate (R06590, EC 2.2.1.1). Catalysed by transketolase: tkt.
  AMP <=> ADP. ATP + AMP <=> 2 ADP (R00127, EC 2.7.4.3). Catalysed by adenylate kinase: LN246_05340, LN246_05725.
  IMP <=> 1-(5'-Phosphoribosyl)-5-formamido-4-imidazolecarboxamide. IMP + H2O <=> 1-(5'-Phosphoribosyl)-5-formamido-4-imidazolecarboxamide (R01127, EC 3.5.4.10). Catalysed by phosphoribosylaminoimidazolecarboxamide formyltransferase / IMP cyclohydrolase: purH (LN246_09150).
  IMP <=> Xanthosine 5'-phosphate. IMP + NAD+ + H2O <=> Xanthosine 5'-phosphate + NADH + H+ (R01130, EC 1.1.1.205). Catalysed by IMP dehydrogenase: guaB (LN246_10105).
  Xanthosine 5'-phosphate <=> Xanthine. Xanthosine 5'-phosphate + Diphosphate <=> Xanthine + 5-Phospho-alpha-D-ribose 1-diphosphate (R02142, EC 2.4.2.22). Catalysed by xanthine phosphoribosyltransferase: LN246_02605, LN246_13175.
  Xanthosine 5'-phosphate <=> Xanthosine. Xanthosine 5'-phosphate + H2O <=> Xanthosine + Orthophosphate (R02719, EC 3.1.3.5). Catalysed by 5'-nucleotidase: LN246_07305, LN246_08525; 5'/3'-nucleotidase: surE (LN246_07555).
  Xanthosine <=> Xanthine. Xanthosine + Orthophosphate <=> Xanthine + alpha-D-Ribose 1-phosphate (R02297, EC 2.4.2.1). Catalysed by purine/pyrimidine-nucleoside phosphorylase: LN246_04570.
  L-Asparagine <=> L-Aspartate. L-Asparagine + H2O <=> L-Aspartate + Ammonia (R00485, EC 3.5.1.1). Catalysed by L-asparaginase: LN246_06005.
  Sulfate <=> Adenylyl sulfate. ATP + Sulfate <=> Diphosphate + Adenylyl sulfate (R00529, EC 2.7.7.4). Catalysed by sulfate adenylyltransferase: LN246_02535.
  L-Asparagine <=> L-Aspartate. ATP + L-Aspartate + L-Glutamine + H2O <=> AMP + Diphosphate + L-Asparagine + L-Glutamate (R00578, EC 6.3.5.4). Catalysed by asparagine synthase (glutamine-hydrolysing): asnB (LN246_01765), LN246_11385.
  Ethanol <=> Acetaldehyde. Ethanol + NADP+ <=> Acetaldehyde + NADPH + H+ (R00746, EC 1.1.1.2). Catalysed by alcohol dehydrogenase (NADP+): LN246_06415.
  Ethanol <=> Acetaldehyde. Ethanol + NAD+ <=> Acetaldehyde + NADH + H+ (R00754, EC 1.1.1.1). Catalysed by alcohol dehydrogenase: LN246_00970.
  5-Phosphoribosylamine <=> 5-Phospho-alpha-D-ribose 1-diphosphate. 5-Phosphoribosylamine + Diphosphate + L-Glutamate <=> L-Glutamine + 5-Phospho-alpha-D-ribose 1-diphosphate + H2O (R01072, EC 2.4.2.14). Catalysed by amidophosphoribosyltransferase: purF (LN246_01420).
  L-Leucine <=> 4-Methyl-2-oxopentanoate. L-Leucine + 2-Oxoglutarate <=> 4-Methyl-2-oxopentanoate + L-Glutamate (R01090, EC 2.6.1.42). Catalysed by branched-chain amino acid aminotransferase: LN246_01440, LN246_13985.
  Apo-[acyl-carrier protein] <=> Acyl-carrier protein. CoA + Apo-[acyl-carrier protein] <=> Adenosine 3',5'-bisphosphate + Acyl-carrier protein (R01625, EC 2.7.8.7). Catalysed by holo-[acyl-carrier protein] synthase: acpS (LN246_03490).
  N-Acetylornithine <=> N-Acetyl-L-glutamate 5-semialdehyde. N-Acetylornithine + 2-Oxoglutarate <=> N-Acetyl-L-glutamate 5-semialdehyde + L-Glutamate (R02283, EC 2.6.1.11). Catalysed by acetylornithine/N-succinyldiaminopimelate aminotransferase: LN246_03470.
  5-Phosphoribosylamine <=> 5'-Phosphoribosylglycinamide. ATP + 5-Phosphoribosylamine + Glycine <=> ADP + Orthophosphate + 5'-Phosphoribosylglycinamide (R04144, EC 6.3.4.13). Catalysed by phosphoribosylamine---glycine ligase: purD (LN246_10595).
  5'-Phosphoribosylglycinamide <=> 5'-Phosphoribosyl-N-formylglycinamide. 10-Formyltetrahydrofolate + 5'-Phosphoribosylglycinamide <=> Tetrahydrofolate + 5'-Phosphoribosyl-N-formylglycinamide (R04325, EC 2.1.2.2). Catalysed by phosphoribosylglycinamide formyltransferase 1: purN (LN246_00940).
  5'-Phosphoribosyl-N-formylglycinamide <=> 2-(Formamido)-N1-(5'-phosphoribosyl)acetamidine. ATP + 5'-Phosphoribosyl-N-formylglycinamide + L-Glutamine + H2O <=> ADP + Orthophosphate + 2-(Formamido)-N1-(5'-phosphoribosyl)acetamidine + L-Glutamate (R04463, EC 6.3.5.3). Catalysed by phosphoribosylformylglycinamidine synthase subunit PurS: purS (LN246_07350); phosphoribosylformylglycinamidine synthase subunit PurQ / glutaminase: purQ; phosphoribosylformylglycinamidine synthase subunit PurL: purL (LN246_09160).
  2-(Formamido)-N1-(5'-phosphoribosyl)acetamidine <=> Aminoimidazole ribotide. ATP + 2-(Formamido)-N1-(5'-phosphoribosyl)acetamidine <=> ADP + Orthophosphate + Aminoimidazole ribotide (R04208, EC 6.3.3.1). Catalysed by phosphoribosylformylglycinamidine cyclo-ligase: purM (LN246_13065).
  5-Carboxyamino-1-(5-phospho-D-ribosyl)imidazole <=> 1-(5-Phospho-D-ribosyl)-5-amino-4-imidazolecarboxylate (R07405, EC 5.4.99.18). Catalysed by 5-(carboxyamino)imidazole ribonucleotide mutase: purE (LN246_01590).
  1-(5-Phospho-D-ribosyl)-5-amino-4-imidazolecarboxylate <=> 1-(5'-Phosphoribosyl)-5-amino-4-(N-succinocarboxamide)-imidazole. ATP + 1-(5-Phospho-D-ribosyl)-5-amino-4-imidazolecarboxylate + L-Aspartate <=> ADP + Orthophosphate + 1-(5'-Phosphoribosyl)-5-amino-4-(N-succinocarboxamide)-imidazole (R04591, EC 6.3.2.6). Catalysed by phosphoribosylaminoimidazole-succinocarboxamide synthase: LN246_07345.
  1-(5'-Phosphoribosyl)-5-amino-4-(N-succinocarboxamide)-imidazole <=> 1-(5'-Phosphoribosyl)-5-amino-4-imidazolecarboxamide. 1-(5'-Phosphoribosyl)-5-amino-4-(N-succinocarboxamide)-imidazole <=> Fumarate + 1-(5'-Phosphoribosyl)-5-amino-4-imidazolecarboxamide (R04559, EC 4.3.2.2). Catalysed by adenylosuccinate lyase: purB (LN246_12970).
  1-(5'-Phosphoribosyl)-5-amino-4-imidazolecarboxamide <=> 1-(5'-Phosphoribosyl)-5-formamido-4-imidazolecarboxamide. 10-Formyltetrahydrofolate + 1-(5'-Phosphoribosyl)-5-amino-4-imidazolecarboxamide <=> Tetrahydrofolate + 1-(5'-Phosphoribosyl)-5-formamido-4-imidazolecarboxamide (R04560, EC 2.1.2.3). Catalysed by phosphoribosylaminoimidazolecarboxamide formyltransferase / IMP cyclohydrolase: purH.
  5'-Phosphoribosylglycinamide <=> 5'-Phosphoribosyl-N-formylglycinamide. Formate + ATP + 5'-Phosphoribosylglycinamide <=> ADP + Orthophosphate + 5'-Phosphoribosyl-N-formylglycinamide (R06974, EC 6.3.1.21). Catalysed by phosphoribosylglycinamide formyltransferase 2: purT (LN246_00920).
  2-Octaprenyl-6-methoxy-1,4-benzoquinone <=> 2-Octaprenyl-3-methyl-6-methoxy-1,4-benzoquinone. 2-Octaprenyl-6-methoxy-1,4-benzoquinone + S-Adenosyl-L-methionine <=> 2-Octaprenyl-3-methyl-6-methoxy-1,4-benzoquinone + S-Adenosyl-L-homocysteine (R04990). Catalysed by demethylmenaquinone methyltransferase / 2-methoxy-6-polyprenyl-1,4-benzoquinol methylase: ubiE.
  UDP-glucose <=> D-Glucose 1-phosphate. UTP + D-Glucose 1-phosphate <=> Diphosphate + UDP-glucose (R00289, EC 2.7.7.9). Catalysed by UTP--glucose-1-phosphate uridylyltransferase: galU (LN246_08825), galU (LN246_10870), galU (LN246_12905).

Other genes on the map:
  plsX (LN246_11240): phosphate acyltransferase PlsX [K03621; EC 2.3.1.274]
  LN246_11620: carbon-nitrogen hydrolase [K12251; EC 3.5.1.53]

The pathway described above: Biosynthesis of secondary metabolites - Sulfurovum mangrovi
KEGG pathway smab01110

Modules complete in this genome:
  Valine/isoleucine biosynthesis, pyruvate => valine / 2-oxobutanoate => isoleucine (M00019)
  Cysteine biosynthesis, serine => cysteine (M00021)
  Shikimate pathway, phosphoenolpyruvate + erythrose-4P => chorismate (M00022)
  Tryptophan biosynthesis, chorismate => tryptophan (M00023)
  Histidine biosynthesis, PRPP => histidine (M00026)
  Threonine biosynthesis, aspartate => homoserine => threonine (M00018)
  Heme biosynthesis, plants and bacteria, glutamate => heme (M00121)
  Leucine biosynthesis, 2-oxoisovalerate => 2-oxoisocaproate (M00432)

Related pathways:
  Glycolysis / Gluconeogenesis; Citrate cycle (TCA cycle); Pentose phosphate pathway; Ascorbate and aldarate metabolism; Mycolic acid biosynthesis; Ubiquinone and other terpenoid-quinone biosynthesis; Arginine biosynthesis; Purine metabolism; Alanine, aspartate and glutamate metabolism; Glycine, serine and threonine metabolism; Monobactam biosynthesis; Cysteine and methionine metabolism; Valine, leucine and isoleucine degradation; Valine, leucine and isoleucine biosynthesis; Lysine biosynthesis; Carbapenem biosynthesis; Histidine metabolism; Tryptophan metabolism; Phenylalanine, tyrosine and tryptophan biosynthesis; Novobiocin biosynthesis; Cyanoamino acid metabolism; Starch and sucrose metabolism; Streptomycin biosynthesis; Polyketide sugar unit biosynthesis; Acarbose and validamycin biosynthesis; Glycerophospholipid metabolism; Glyoxylate and dicarboxylate metabolism; Butanoate metabolism; Riboflavin metabolism; Pantothenate and CoA biosynthesis; Porphyrin metabolism; Terpenoid backbone biosynthesis; Biosynthesis of various plant secondary metabolites
